One subsystem of AGORA2 Prevotella veroralis DSM 19559, a genome-scale metabolic model of Prevotella veroralis DSM 19559, version 2.01: 10 reactions and 11 genes.
Reactions are grouped by the subsystem they have in other AGORA2 strains.

1. 3-deoxy-D-arabino-heptulosonate 7-phosphate synthetase, EC 4.1.2.15
   D-Erythrose 4-phosphate + H2O + Phosphoenolpyruvate -> 2-Dehydro-3-deoxy-D-arabino-heptonate 7-phosphate + phosphate  (cytoplasm)
   Genes: g.29670.CDS.2023 and unknown genes

2. 3-dehydroquinate synthase, EC 4.2.3.4
   2-Dehydro-3-deoxy-D-arabino-heptonate 7-phosphate -> 3-Dehydroquinate + phosphate  (cytoplasm)
   Genes: g.29670.CDS.1461

3. 3-dehydroquinate dehydratase, irreversible, EC 4.2.1.10
   3-Dehydroquinate -> 3-Dehydroshikimate + H2O  (cytoplasm)
   Genes: g.29670.CDS.862

4. shikimate dehydrogenase, EC 1.1.1.25
   3-Dehydroshikimate + H+ + NADPH <-> NADP+ + Shikimate  (cytoplasm)
   Genes: g.29670.CDS.2189

5. shikimate kinase, EC 2.7.1.71
   ATP + Shikimate -> ADP + H+ + Shikimate 5-phosphate  (cytoplasm)
   Genes: 1122993.3.1024_1.peg

6. 3-phosphoshikimate 1-carboxyvinyltransferase, EC 2.5.1.19
   Phosphoenolpyruvate + Shikimate 5-phosphate <-> 5-O-(1-Carboxyvinyl)-3-phosphoshikimate + phosphate  (cytoplasm)
   Genes: 1122993.3.1624_6.peg

7. chorismate synthase, EC 4.2.3.5
   5-O-(1-Carboxyvinyl)-3-phosphoshikimate -> chorismate + phosphate  (cytoplasm)
   Genes: 1122993.3.668_9.peg

8. chorismate mutase, EC 5.4.99.5
   chorismate -> Prephenate  (cytoplasm)
   Genes: 1122993.3.2024_10.peg

9. L-arogenate:2-oxoglutarate aminotransferase, EC 2.6.1.57
   L-Arogenate + Oxaloacetate <-> L-aspartate + Prephenate  (cytoplasm)
   Genes: 1122993.3.1552_21.peg or 1122993.3.1675_21.peg or 1122993.3.2189_21.peg

10. Phenylalanine Transaminase, EC 2.6.1.1, 2.6.1.42, 2.6.1.5, 2.6.1.57, 2.6.1.58, 2.6.1.9
   2-Oxoglutarate + L-phenylalanine <-> L-glutamate + keto-phenylpyruvate  (cytoplasm)
   Genes: 1122993.3.1552_21.peg or 1122993.3.1675_21.peg or 1122993.3.2189_21.peg

Genes: 1122993.3.2024_10.peg, 1122993.3.668_9.peg, g.29670.CDS.2023, g.29670.CDS.1461, g.29670.CDS.862, 1122993.3.1552_21.peg, 1122993.3.1675_21.peg, 1122993.3.2189_21.peg, 1122993.3.1624_6.peg, g.29670.CDS.2189, 1122993.3.1024_1.peg

Subsystem: Phenylalanine metabolism